Lipid Metabolism in an organism or community that the file does not name
Subsystem of SRR9206446.asm1 (Gibbons-Lab/2021_microbiome_course_data), a genome-scale metabolic model of an organism or community that the file does not name. It holds 11 reactions and 7 genes.
The model file names no subsystems; reactions are grouped by the subsystem or pathway that their identifiers have in BiGG, VMH, KEGG or MetaCyc, so a group may be only a fragment of its pathway.

- (S)-3-Methyl-2-oxopentanoate + H+ + Lipoamide => S-(2-Methylbutanoyl)-dihydrolipoamide + CO2 in the cytosol. 3-Methyl-2-oxopentanoate:lipoamide oxidoreductase(decarboxylating and acceptor-2-methylpropanoylating) (EC 1.2.4.4), encoded by k141_49_30. MetaNetX MNXR94911.
- S-(2-Methylbutanoyl)-dihydrolipoamide + CoA <=> 2-Methylbutanoyl-CoA + Dihydrolipoamide in the cytosol. S-2-methylbutanoyl-CoA enzyme N6-dihydrolipoyllysine, encoded by k141_49_29.
- Dihydrolipoamide + Isobutyryl-CoA <=> S-(2-Methylpropanoyl)-dihydrolipoamide + CoA + H+ in the cytosol. 2-methylpropanoyl-CoA enzyme N6-dihydrolipoyllysine, encoded by k141_49_29.
- Dihydroxyacetone phosphate + H2O => Dihydroxyacetone + Phosphate in the cytosol. Alkaline phosphatase, encoded by k141_112_44.
- 3-Methyl-2-oxobutanoate + Lipoamide => S-(2-Methylpropanoyl)-dihydrolipoamide + CO2 in the cytosol. BKDA2, encoded by k141_49_30.
- ATP + (R)-Glycerate => 3-Phospho-D-glycerate + ADP + H+ in the cytosol. Glycerate kinase, encoded by k141_36_73.
- Sn-Glycero-3-phosphocholine + H2O => Choline + Glycerol 3-phosphate + H+ in the extracellular space. Glycerophosphodiester phosphodiesterase (Glycerophosphocholine), encoded by k141_115_55 or k141_61_157.
- Glycerophosphoglycerol + H2O => Glycerol 3-phosphate + Glycerol + H+ in the extracellular space. Glycerophosphodiester phosphodiesterase (Glycerophosphoethanolamine), encoded by k141_115_55 or k141_61_157.
- Glycerophosphoserine + H2O => Glycerol 3-phosphate + H+ + L-Serine in the extracellular space. Glycerophosphodiester phosphodiesterase (Glycerophosphoserine), encoded by k141_115_55 or k141_61_157.
- Glycerophosphoglycerol [extracellular space] + H2O [cytosol] => Glycerol 3-phosphate [cytosol] + Glycerol [cytosol] + H+ [cytosol]. Glycerophosphodiester phosphodiesterase (Glycerophosphoglycerol), encoded by k141_115_55 or k141_61_157.
- H2O + NAD+ <=> AMP + NMN + 2 H+ in the cytosol. NAD diphosphatase, peroxisomal, encoded by k141_63_122.

Genes: k141_49_30, k141_112_44, k141_49_29, k141_36_73, k141_115_55, k141_61_157, k141_63_122